Biosynthesis of secondary metabolites - Leptospira santarosai (part 2 of 2)
KEGG pathway lst01110
Organism: Leptospira santarosai (Prokaryotes > Bacteria > Spirochaetota > Leptospira)
Genes are placed on KEGG's reference pathway by orthology. The organism may not use every step.

Further reactions
D-Fructose 6-phosphate <=> D-Mannose 6-phosphate. D-Mannose 6-phosphate <=> D-Fructose 6-phosphate (R00772, EC 5.3.1.8). Catalysed by mannose-6-phosphate isomerase: LSS_07084.
D-Mannose 6-phosphate <=> D-Mannose 1-phosphate (R01818, EC 5.4.2.8). Catalysed by phosphomannomutase: LSS_01169.
D-Mannose 1-phosphate <=> GDP-mannose. GTP + D-Mannose 1-phosphate <=> Diphosphate + GDP-mannose (R00885, EC 2.7.7.13). Catalysed by mannose-1-phosphate guanylyltransferase: LSS_02374.
Anthraniloyl-CoA <=> 2-Methylquinolin-4-ol. Anthraniloyl-CoA + 2 Malonyl-CoA <=> 2-Methylquinolin-4-ol + 3 CO2 + 3 CoA (R12049, EC 2.3.1.-). Catalysed by acyl carrier protein: acpP (LSS_17050).
Indoleglycerol phosphate <=> Indole. Indoleglycerol phosphate <=> Indole + D-Glyceraldehyde 3-phosphate (R02340, EC 4.2.1.20). Catalysed by tryptophan synthase alpha chain: LSS_14089; tryptophan synthase beta chain: LSS_14084.
Chorismate <=> Prephenate (R01715, EC 5.4.99.5). Catalysed by chorismate mutase / prephenate dehydratase: LSS_02994.
Prephenate <=> Phenylpyruvate. Prephenate <=> Phenylpyruvate + H2O + CO2 (R01373, EC 4.2.1.51). Catalysed by chorismate mutase / prephenate dehydratase: LSS_02994.
Phenylpyruvate <=> L-Phenylalanine. L-Phenylalanine + 2-Oxoglutarate <=> Phenylpyruvate + L-Glutamate (R00694, EC 2.6.1.1, 2.6.1.9). Catalysed by aspartate aminotransferase: LSS_09439; histidinol-phosphate aminotransferase: LSS_16261.
L-Arogenate <=> L-Phenylalanine. L-Arogenate <=> L-Phenylalanine + H2O + CO2 (R00691, EC 4.2.1.51). Catalysed by chorismate mutase / prephenate dehydratase: LSS_02994.
L-Glutamate + L-Cysteine => gamma-L-Glutamyl-L-cysteine. ATP + L-Glutamate + L-Cysteine <=> ADP + Orthophosphate + gamma-L-Glutamyl-L-cysteine (R00894, EC 6.3.2.2). Catalysed by glutamate---cysteine ligase: LSS_09329.
trans,trans-Farnesyl diphosphate <=> di-trans,poly-cis-Undecaprenyl diphosphate. trans,trans-Farnesyl diphosphate + 8 Isopentenyl diphosphate <=> di-trans,poly-cis-Undecaprenyl diphosphate + 8 Diphosphate (R06447, EC 2.5.1.31). Catalysed by undecaprenyl diphosphate synthase: LSS_14059.
trans,trans-Farnesyl diphosphate <=> all-trans-Octaprenyl diphosphate. trans,trans-Farnesyl diphosphate + 5 Isopentenyl diphosphate <=> all-trans-Octaprenyl diphosphate + 5 Diphosphate (R09248, EC 2.5.1.90). Catalysed by octaprenyl-diphosphate synthase: LSS_00565.
Acetaldehyde <=> Acetate. Acetaldehyde + NAD+ + H2O <=> Acetate + NADH + H+ (R00710, EC 1.2.1.3). Catalysed by aldehyde dehydrogenase (NAD+): LSS_00165.
Acetate <=> Acetyl-CoA. ATP + Acetate + CoA <=> AMP + Diphosphate + Acetyl-CoA (R00235, EC 6.2.1.1). Catalysed by acetyl-CoA synthetase: LSS_05915.
Propanoyl-CoA + Acetyl-CoA <=> 2-Methylacetoacetyl-CoA. Propanoyl-CoA + Acetyl-CoA <=> CoA + 2-Methylacetoacetyl-CoA (R00927, EC 2.3.1.16). Catalysed by acetyl-CoA acyltransferase: LSS_01562, LSS_04746.
Malonyl-CoA <=> Dodecanoyl-[acyl-carrier protein]. Malonyl-CoA + Acetyl-CoA <=> Dodecanoyl-[acyl-carrier protein] (R11671). Catalysed by 3-oxoacyl-[acyl-carrier protein] reductase: LSS_00295, LSS_07579, fabG (LSS_12489), LSS_15301, LSS_17040.
L-Aspartate <=> Oxaloacetate. L-Aspartate + 2-Oxoglutarate <=> Oxaloacetate + L-Glutamate (R00355, EC 2.6.1.1). Catalysed by aspartate aminotransferase: LSS_09439.
Oxaloacetate <=> Phosphoenolpyruvate. ATP + Oxaloacetate <=> ADP + Phosphoenolpyruvate + CO2 (R00341, EC 4.1.1.49). Catalysed by phosphoenolpyruvate carboxykinase (ATP): LSS_07944.
Pyruvate <=> Phosphoenolpyruvate. ATP + Pyruvate <=> ADP + Phosphoenolpyruvate (R00200, EC 2.7.1.40). Catalysed by pyruvate kinase: LSS_05693, LSS_08699.
Pyruvate <=> Acetyl-CoA. Pyruvate + CoA + NAD+ <=> Acetyl-CoA + CO2 + NADH + H+ (R00209, EC 1.2.1.104). Catalysed by pyruvate dehydrogenase E1 component subunit alpha: LSS_16791; pyruvate dehydrogenase E1 component subunit beta: LSS_16796; dihydrolipoyl dehydrogenase: LSS_01767, LSS_03369; pyruvate dehydrogenase E2 component (dihydrolipoyllysine-residue acetyltransferase): LSS_16801.
4-Coumarate <=> 4-Hydroxystyrene. 4-Coumarate <=> 4-Hydroxystyrene + CO2 (R02952, EC 4.1.1.102). Catalysed by flavin prenyltransferase: LSS_16626.
L-Tyrosine <=> 3-(4-Hydroxyphenyl)pyruvate. L-Tyrosine + 2-Oxoglutarate <=> 3-(4-Hydroxyphenyl)pyruvate + L-Glutamate (R00734, EC 2.6.1.1, 2.6.1.9). Catalysed by aspartate aminotransferase: LSS_09439; histidinol-phosphate aminotransferase: LSS_16261.
Dimethylallyl diphosphate <=> tRNA containing 6-isopentenyladenosine. Dimethylallyl diphosphate + tRNA adenine <=> Diphosphate + tRNA containing 6-isopentenyladenosine (R01122, EC 2.5.1.75). Catalysed by tRNA dimethylallyltransferase: LSS_02389.
Dimethylallyl diphosphate <=> 1-Hydroxy-2-methyl-2-butenyl 4-diphosphate. Dimethylallyl diphosphate + 2 Oxidized ferredoxin + H2O <=> 1-Hydroxy-2-methyl-2-butenyl 4-diphosphate + 2 Reduced ferredoxin + 2 H+ (R08210, EC 1.17.7.4). Catalysed by 4-hydroxy-3-methylbut-2-en-1-yl diphosphate reductase: LSS_10783.
Chorismate <=> 3-[(1-Carboxyvinyl)oxy]benzoate. Chorismate <=> 3-[(1-Carboxyvinyl)oxy]benzoate + H2O (R10666, EC 4.2.1.151). Catalysed by chorismate dehydratase: LSS_00135.
Dehypoxanthine futalosine <=> Cyclic dehypoxanthine futalosine. Dehypoxanthine futalosine + S-Adenosyl-L-methionine <=> Cyclic dehypoxanthine futalosine + 5'-Deoxyadenosine + L-Methionine (R08588, EC 1.21.98.1). Catalysed by cyclic dehypoxanthinyl futalosine synthase: LSS_01627.
Cyclic dehypoxanthine futalosine <=> 1,4-Dihydroxy-6-naphthoate. Cyclic dehypoxanthine futalosine <=> 1,4-Dihydroxy-6-naphthoate + Glycerone (R08589, EC 4.1.99.29). Catalysed by 5,8-dihydroxy-2-naphthoate synthase: LSS_08614.
L-Valine <=> 3-Methyl-2-oxobutanoic acid. L-Valine + Pyruvate <=> 3-Methyl-2-oxobutanoic acid + L-Alanine (R01215, EC 2.6.1.66). Catalysed by valine--pyruvate aminotransferase: LSS_04491; alanine-synthesizing transaminase: LSS_08039.
2-Oxoglutarate <=> Succinyl-CoA. 2-Oxoglutarate + CoA + NAD+ <=> Succinyl-CoA + CO2 + NADH + H+ (R08549, EC 1.2.1.105). Catalysed by 2-oxoglutarate dehydrogenase E1 component: LSS_03364; dihydrolipoyl dehydrogenase: LSS_01767, LSS_03369; 2-oxoglutarate dehydrogenase E2 component (dihydrolipoamide succinyltransferase): LSS_03374.
L-Glutamate <=> 2-Oxoglutarate. 2 L-Glutamate + NADP+ <=> L-Glutamine + 2-Oxoglutarate + NADPH + H+ (R00114, EC 1.4.1.13). Catalysed by glutamate synthase (NADPH) large chain: LSS_15966.
L-Glutamate <=> L-Glutamyl 5-phosphate. ATP + L-Glutamate <=> ADP + L-Glutamyl 5-phosphate (R00239, EC 2.7.2.11). Catalysed by glutamate 5-kinase: LSS_03519.
L-Glutamate <=> N-Acetyl-L-glutamate. Acetyl-CoA + L-Glutamate <=> CoA + N-Acetyl-L-glutamate (R00259, EC 2.3.1.1). Catalysed by glutamate N-acetyltransferase / amino-acid N-acetyltransferase: LSS_04786.
N-Acetyl-L-glutamate <=> N-Acetyl-L-glutamate 5-phosphate. ATP + N-Acetyl-L-glutamate <=> ADP + N-Acetyl-L-glutamate 5-phosphate (R02649, EC 2.7.2.8). Catalysed by acetylglutamate kinase: LSS_01577, LSS_07609.
Uroporphyrinogen I <=> Coproporphyrinogen I. Uroporphyrinogen I <=> Coproporphyrinogen I + 4 CO2 (R04972, EC 4.1.1.37). Catalysed by uroporphyrinogen decarboxylase: LSS_08574.
Coproporphyrinogen III <=> Coproporphyrin III. Coproporphyrinogen III + 3 Oxygen <=> Coproporphyrin III + 3 Hydrogen peroxide (R04178, EC 1.3.3.15). Catalysed by protoporphyrinogen/coproporphyrinogen III oxidase: LSS_08559.
Heme <=> Heme O. Heme + H2O + trans,trans-Farnesyl diphosphate <=> Heme O + Diphosphate (R07411, EC 2.5.1.141). Catalysed by heme o synthase: LSS_08004.
Heme O <=> Heme A. Heme O + H2O + 2 Acceptor <=> Heme A + 2 Reduced acceptor (R07412, EC 1.17.99.9). Catalysed by heme a synthase: LSS_07999.
Heme <=> Biliverdin. Heme + 6 Reduced ferredoxin + 3 Oxygen + 6 H+ <=> Biliverdin + Fe2+ + CO + 6 Oxidized ferredoxin + 3 H2O (R11579, EC 1.14.15.20). Catalysed by heme oxygenase (biliverdin-producing, ferredoxin): LSS_07279.
3-Phospho-D-glycerate <=> 3-Phospho-D-glyceroyl phosphate. ATP + 3-Phospho-D-glycerate <=> ADP + 3-Phospho-D-glyceroyl phosphate (R01512, EC 2.7.2.3). Catalysed by phosphoglycerate kinase: pgk (LSS_16985).
3-Phospho-D-glycerate <=> 3-Phosphonooxypyruvate. 3-Phospho-D-glycerate + NAD+ <=> 3-Phosphonooxypyruvate + NADH + H+ (R01513, EC 1.1.1.95). Catalysed by D-3-phosphoglycerate dehydrogenase / 2-oxoglutarate reductase: LSS_09878.
L-Serine <=> O-Phospho-L-serine. O-Phospho-L-serine + H2O <=> L-Serine + Orthophosphate (R00582, EC 3.1.3.3). Catalysed by phosphoserine phosphatase: LSS_09514.
O-Phospho-L-serine <=> 3-Phosphonooxypyruvate. O-Phospho-L-serine + 2-Oxoglutarate <=> 3-Phosphonooxypyruvate + L-Glutamate (R04173, EC 2.6.1.52). Catalysed by phosphoserine aminotransferase: LSS_07734.
L-Homocysteine <=> L-Methionine. 5-Methyltetrahydrofolate + L-Homocysteine <=> Tetrahydrofolate + L-Methionine (R00946, EC 2.1.1.13). Catalysed by 5-methyltetrahydrofolate--homocysteine methyltransferase: LSS_07634.
2-(2'-Methylthio)ethylmalic acid <=> 3-(2'-Methylthio)ethylmalic acid (R08620, EC 4.2.1.170). Catalysed by 3-isopropylmalate/(R)-2-methylmalate dehydratase large subunit: LSS_09274.
2-Oxo-5-methylthiopentanoic acid <=> Homomethionine. 2-Oxo-5-methylthiopentanoic acid + L-Amino acid <=> Homomethionine + 2-Oxo acid (R08622, EC 2.6.1.-). Catalysed by branched-chain amino acid aminotransferase: LSS_15386.
2-Phospho-D-glycerate <=> Phosphoenolpyruvate. 2-Phospho-D-glycerate <=> Phosphoenolpyruvate + H2O (R00658, EC 4.2.1.11). Catalysed by enolase 1/2/3: eno (LSS_12182).
Ammonia <=> L-Glutamine. L-Glutamine + H2O <=> L-Glutamate + Ammonia (R00256, EC 3.5.1.2, 6.3.5.5). Catalysed by carbamoyl-phosphate synthase large subunit: carB; carbamoyl-phosphate synthase small subunit: LSS_03074; phosphoribosylformylglycinamidine synthase subunit PurQ / glutaminase: LSS_18588.
L-Proline <=> (S)-1-Pyrroline-5-carboxylate. L-Proline + NAD+ <=> (S)-1-Pyrroline-5-carboxylate + NADH + H+ (R01248, EC 1.5.1.2). Catalysed by pyrroline-5-carboxylate reductase: LSS_14607.
L-Proline <=> (S)-1-Pyrroline-5-carboxylate. L-Proline + NADP+ <=> (S)-1-Pyrroline-5-carboxylate + NADPH + H+ (R01251, EC 1.5.1.2). Catalysed by pyrroline-5-carboxylate reductase: LSS_14607.
ATP + Glycerol <=> ADP + sn-Glycerol 3-phosphate (R00847, EC 2.7.1.30). Catalysed by glycerol kinase: glpK (LSS_09389), LSS_13344.
Links D-Glyceraldehyde and D-Glycerate. D-Glyceraldehyde + NAD+ + H2O <=> D-Glycerate + NADH + H+ (R01752, EC 1.2.1.3). Catalysed by aldehyde dehydrogenase (NAD+): LSS_00165.
CDP-diacylglycerol <=> Phosphatidylserine. CDP-diacylglycerol + L-Serine <=> CMP + Phosphatidylserine (R01800, EC 2.7.8.8). Catalysed by CDP-diacylglycerol---serine O-phosphatidyltransferase: LSS_01327.
Phosphatidylserine <=> Phosphatidylethanolamine. Phosphatidylserine <=> Phosphatidylethanolamine + CO2 (R02055, EC 4.1.1.65). Catalysed by phosphatidylserine decarboxylase: LSS_02669.
Phosphatidate <=> CDP-diacylglycerol. CTP + Phosphatidate <=> Diphosphate + CDP-diacylglycerol (R01799, EC 2.7.7.41). Catalysed by phosphatidate cytidylyltransferase: LSS_14064.
Phosphatidate <=> 1-Acyl-sn-glycerol 3-phosphate. Phosphatidate + CoA <=> 1-Acyl-sn-glycerol 3-phosphate + Acyl-CoA (R02241, EC 2.3.1.51). Catalysed by 1-acyl-sn-glycerol-3-phosphate acyltransferase: LSS_01867, LSS_10028, LSS_14516.
ADP <=> ATP. ATP + NDP <=> ADP + Nucleoside triphosphate (R00331, EC 2.7.4.6). Catalysed by nucleoside-diphosphate kinase: LSS_06280.
L-Glutamate 5-semialdehyde <=> L-Glutamyl 5-phosphate. L-Glutamate 5-semialdehyde + Orthophosphate + NADP+ <=> L-Glutamyl 5-phosphate + NADPH + H+ (R03313, EC 1.2.1.41). Catalysed by glutamate-5-semialdehyde dehydrogenase: LSS_03514.
N-Acetyl-L-glutamate 5-semialdehyde <=> N-Acetyl-L-glutamate 5-phosphate. N-Acetyl-L-glutamate 5-semialdehyde + Orthophosphate + NADP+ <=> N-Acetyl-L-glutamate 5-phosphate + NADPH + H+ (R03443, EC 1.2.1.38). Catalysed by N-acetyl-gamma-glutamyl-phosphate reductase: LSS_13414.
S-Adenosylmethioninamine + Putrescine <=> Spermidine. S-Adenosylmethioninamine + Putrescine <=> 5'-Methylthioadenosine + Spermidine (R01920, EC 2.5.1.16). Catalysed by spermidine synthase: LSS_08869, LSS_13119.
sn-Glycerol 3-phosphate <=> Glycerone phosphate. sn-Glycerol 3-phosphate + NAD+ <=> Glycerone phosphate + NADH + H+ (R00842, EC 1.1.1.94). Catalysed by glycerol-3-phosphate dehydrogenase (NAD(P)+): LSS_13049.
sn-Glycerol 3-phosphate <=> Glycerone phosphate. sn-Glycerol 3-phosphate + NADP+ <=> Glycerone phosphate + NADPH + H+ (R00844, EC 1.1.1.94). Catalysed by glycerol-3-phosphate dehydrogenase (NAD(P)+): LSS_13049.
sn-Glycerol 3-phosphate <=> Glycerone phosphate. sn-Glycerol 3-phosphate + FAD <=> Glycerone phosphate + FADH2 (R00848, EC 1.1.5.3). Catalysed by glycerol-3-phosphate dehydrogenase: LSS_12824, LSS_13609.
sn-Glycerol 3-phosphate <=> 1-Acyl-sn-glycerol 3-phosphate. Acyl phosphate + sn-Glycerol 3-phosphate <=> 1-Acyl-sn-glycerol 3-phosphate + Orthophosphate (R12241, EC 2.3.1.275). Catalysed by acyl phosphate:glycerol-3-phosphate acyltransferase: LSS_01452.
D-Ribulose 5-phosphate <=> D-Xylulose 5-phosphate (R01529, EC 5.1.3.1). Catalysed by ribulose-phosphate 3-epimerase: LSS_10923.
2-Polyprenyl-6-methoxy-1,4-benzoquinone <=> 2-Polyprenyl-3-methyl-6-methoxy-1,4-benzoquinone. 2-Polyprenyl-6-methoxy-1,4-benzoquinone + S-Adenosyl-L-methionine <=> 2-Polyprenyl-3-methyl-6-methoxy-1,4-benzoquinone + S-Adenosyl-L-homocysteine (R08774). Catalysed by demethylmenaquinone methyltransferase / 2-methoxy-6-polyprenyl-1,4-benzoquinol methylase: LSS_07399.
D-Fructose 6-phosphate <=> D-Fructose 1,6-bisphosphate. ATP + D-Fructose 6-phosphate <=> ADP + D-Fructose 1,6-bisphosphate (R00756, EC 2.7.1.11). Catalysed by 6-phosphofructokinase 1: LSS_07619.
D-Fructose 1,6-bisphosphate <=> Glycerone phosphate + D-Glyceraldehyde 3-phosphate (R01068, EC 4.1.2.13). Catalysed by fructose-bisphosphate aldolase, class I: LSS_19193.
D-Glyceraldehyde 3-phosphate <=> Glycerone phosphate (R01015, EC 5.3.1.1). Catalysed by triosephosphate isomerase (TIM): LSS_16975.
D-Glyceraldehyde 3-phosphate <=> 3-Phospho-D-glyceroyl phosphate. D-Glyceraldehyde 3-phosphate + Orthophosphate + NAD+ <=> 3-Phospho-D-glyceroyl phosphate + NADH + H+ (R01061, EC 1.2.1.12). Catalysed by glyceraldehyde 3-phosphate dehydrogenase (phosphorylating): LSS_16990.
D-Glyceraldehyde 3-phosphate + D-Fructose 6-phosphate <=> D-Erythrose 4-phosphate + D-Xylulose 5-phosphate. D-Fructose 6-phosphate + D-Glyceraldehyde 3-phosphate <=> D-Erythrose 4-phosphate + D-Xylulose 5-phosphate (R01067, EC 2.2.1.1). Catalysed by transketolase: LSS_00555, LSS_18973.
D-Glyceraldehyde 3-phosphate + Sedoheptulose 7-phosphate <=> D-Xylulose 5-phosphate + D-Ribose 5-phosphate. Sedoheptulose 7-phosphate + D-Glyceraldehyde 3-phosphate <=> D-Ribose 5-phosphate + D-Xylulose 5-phosphate (R01641, EC 2.2.1.1). Catalysed by transketolase: LSS_00555, LSS_18973.
D-Ribose 5-phosphate <=> 5-Phospho-alpha-D-ribose 1-diphosphate. ATP + D-Ribose 5-phosphate <=> AMP + 5-Phospho-alpha-D-ribose 1-diphosphate (R01049, EC 2.7.6.1). Catalysed by ribose-phosphate pyrophosphokinase: LSS_19905.
D-Ribose 5-phosphate <=> D-Ribulose 5-phosphate (R01056, EC 5.3.1.6). Catalysed by ribose 5-phosphate isomerase B: LSS_07744.
D-Glyceraldehyde 3-phosphate + Sedoheptulose 7-phosphate <=> D-Erythrose 4-phosphate + D-Fructose 6-phosphate. Sedoheptulose 7-phosphate + D-Glyceraldehyde 3-phosphate <=> D-Erythrose 4-phosphate + D-Fructose 6-phosphate (R08575, EC 2.2.1.2). Catalysed by transaldolase: LSS_12659.
D-Fructose 6-phosphate <=> D-Fructose 1,6-bisphosphate. D-Fructose 1,6-bisphosphate + H2O <=> D-Fructose 6-phosphate + Orthophosphate (R00762, EC 3.1.3.11). Catalysed by fructose-1,6-bisphosphatase I: LSS_13574.
2-Oxoadipate <=> Glutaryl-CoA. 2-Oxoadipate + CoA + NAD+ <=> Glutaryl-CoA + CO2 + NADH + H+ (R01933, EC 1.2.1.-). Catalysed by dihydrolipoyl dehydrogenase: LSS_01767, LSS_03369; 2-oxoglutarate dehydrogenase E2 component (dihydrolipoamide succinyltransferase): LSS_03374.
Deacetylcephalosporin C <=> Cephalosporin C. Cephalosporin C + H2O <=> Deacetylcephalosporin C + Acetate (R03062, EC 3.1.1.41). Catalysed by cephalosporin-C deacetylase: LSS_18918.
Indole <=> L-Tryptophan. L-Serine + Indole <=> L-Tryptophan + H2O (R00674, EC 4.2.1.20). Catalysed by tryptophan synthase alpha chain: LSS_14089; tryptophan synthase beta chain: LSS_14084.
S-Adenosyl-L-methionine <=> S-Adenosylmethioninamine. S-Adenosyl-L-methionine + H+ <=> S-Adenosylmethioninamine + CO2 (R00178, EC 4.1.1.50). Catalysed by S-adenosylmethionine decarboxylase: LSS_08859.
Prephenate <=> 3-(4-Hydroxyphenyl)pyruvate. Prephenate + NAD+ <=> 3-(4-Hydroxyphenyl)pyruvate + CO2 + NADH + H+ (R01728, EC 1.3.1.12). Catalysed by prephenate dehydrogenase: LSS_02989.
Isocitrate <=> Oxalosuccinate. Isocitrate + NADP+ <=> Oxalosuccinate + NADPH + H+ (R01899, EC 1.1.1.42). Catalysed by isocitrate dehydrogenase: LSS_04926, LSS_08009.
Oxalosuccinate <=> 2-Oxoglutarate. Oxalosuccinate <=> 2-Oxoglutarate + CO2 (R00268, EC 1.1.1.42). Catalysed by isocitrate dehydrogenase: LSS_04926, LSS_08009.
(S)-Malate <=> Fumarate. (S)-Malate <=> Fumarate + H2O (R01082, EC 4.2.1.2). Catalysed by fumarate hydratase, class II: fumC (LSS_04561).
D-Glucose 1-phosphate <=> alpha-D-Glucose 6-phosphate (R00959, EC 5.4.2.2). Catalysed by phosphoglucomutase: LSS_09549.
alpha-D-Glucose 6-phosphate <=> beta-D-Glucose 6-phosphate (R02739, EC 5.3.1.9). Catalysed by glucose-6-phosphate isomerase: LSS_06734.
alpha-D-Glucose 6-phosphate <=> beta-D-Fructose 6-phosphate (R02740, EC 5.3.1.9). Catalysed by glucose-6-phosphate isomerase: LSS_06734.
alpha-D-Glucose 6-phosphate <=> D-Fructose 6-phosphate (R13199, EC 5.3.1.9). Catalysed by glucose-6-phosphate isomerase: LSS_06734.
D-Glucose 1-phosphate <=> D-Glucose 6-phosphate (R08639, EC 5.4.2.2). Catalysed by phosphoglucomutase: LSS_09549.
D-Glucose 6-phosphate <=> D-Glucose. ATP + D-Glucose <=> ADP + D-Glucose 6-phosphate (R00299, EC 2.7.1.2). Catalysed by glucokinase: LSS_22370.
D-Glucose 6-phosphate <=> D-Fructose 6-phosphate (R00771, EC 5.3.1.9). Catalysed by glucose-6-phosphate isomerase: LSS_06734.
1D-myo-Inositol 3-phosphate <=> myo-Inositol. 1D-myo-Inositol 3-phosphate + H2O <=> myo-Inositol + Orthophosphate (R01187, EC 3.1.3.25). Catalysed by myo-inositol-1(or 4)-monophosphatase: LSS_04656, LSS_12534, LSS_15236.
L-Homoserine <=> O-Succinyl-L-homoserine. Succinyl-CoA + L-Homoserine <=> CoA + O-Succinyl-L-homoserine (R01777, EC 2.3.1.46). Catalysed by homoserine O-acetyltransferase/O-succinyltransferase: LSS_09104.
O-Succinyl-L-homoserine <=> Succinate + L-Cystathionine. O-Succinyl-L-homoserine + L-Cysteine <=> L-Cystathionine + Succinate (R03260, EC 2.5.1.48). Catalysed by cystathionine gamma-synthase: LSS_18019.
Succinate <=> Succinyl-CoA. ATP + Succinate + CoA <=> ADP + Orthophosphate + Succinyl-CoA (R00405, EC 6.2.1.5). Catalysed by succinyl-CoA synthetase alpha subunit: LSS_15761; succinyl-CoA synthetase beta subunit: sucC (LSS_15756).
Succinate <=> Fumarate. Quinone + Succinate <=> Hydroquinone + Fumarate (R02164, EC 1.3.5.1). Catalysed by succinate dehydrogenase flavoprotein subunit: sdhA (LSS_09928); succinate dehydrogenase iron-sulfur subunit: LSS_09933; succinate dehydrogenase cytochrome b subunit: LSS_09923.
Penicillin <=> 6-Aminopenicillanate. Penicillin + H2O <=> Carboxylate + 6-Aminopenicillanate (R02170, EC 3.5.1.11). Catalysed by penicillin G amidase: LSS_00825.
Fe-coproporphyrin III <=> Coproporphyrin III. Fe-coproporphyrin III + 2 H+ <=> Coproporphyrin III + Fe2+ (R11329, EC 4.99.1.9). Catalysed by protoporphyrin/coproporphyrin ferrochelatase: LSS_08554.
Aminofructose 6-phosphate <=> Iminoerythrose 4-phosphate. Aminofructose 6-phosphate + D-Ribose 5-phosphate <=> Iminoerythrose 4-phosphate + Sedoheptulose 7-phosphate (R06590, EC 2.2.1.1). Catalysed by transketolase: LSS_00555, LSS_18973.
AMP <=> ADP. ATP + AMP <=> 2 ADP (R00127, EC 2.7.4.3). Catalysed by adenylate kinase: LSS_00650.
IMP <=> 1-(5'-Phosphoribosyl)-5-formamido-4-imidazolecarboxamide. IMP + H2O <=> 1-(5'-Phosphoribosyl)-5-formamido-4-imidazolecarboxamide (R01127, EC 3.5.4.10). Catalysed by phosphoribosylaminoimidazolecarboxamide formyltransferase / IMP cyclohydrolase: purH (LSS_12674).
IMP <=> Xanthosine 5'-phosphate. IMP + NAD+ + H2O <=> Xanthosine 5'-phosphate + NADH + H+ (R01130, EC 1.1.1.205). Catalysed by IMP dehydrogenase: LSS_12362.
Xanthosine 5'-phosphate <=> Xanthine. Xanthosine 5'-phosphate + Diphosphate <=> Xanthine + 5-Phospho-alpha-D-ribose 1-diphosphate (R02142, EC 2.4.2.8). Catalysed by hypoxanthine phosphoribosyltransferase: LSS_05945.
Xanthosine 5'-phosphate <=> Xanthosine. Xanthosine 5'-phosphate + H2O <=> Xanthosine + Orthophosphate (R02719, EC 3.1.3.5). Catalysed by 5'/3'-nucleotidase: LSS_03469.
Xanthosine <=> Xanthine. Xanthosine + Orthophosphate <=> Xanthine + alpha-D-Ribose 1-phosphate (R02297, EC 2.4.2.1). Catalysed by purine/pyrimidine-nucleoside phosphorylase: LSS_19855.
Sulfate <=> Adenylyl sulfate. ATP + Sulfate <=> Diphosphate + Adenylyl sulfate (R00529, EC 2.7.7.4). Catalysed by sulfate adenylyltransferase subunit 1: LSS_08244; sulfate adenylyltransferase subunit 2: LSS_08249.
5-Phosphoribosylamine <=> 5-Phospho-alpha-D-ribose 1-diphosphate. 5-Phosphoribosylamine + Diphosphate + L-Glutamate <=> L-Glutamine + 5-Phospho-alpha-D-ribose 1-diphosphate + H2O (R01072, EC 2.4.2.14). Catalysed by amidophosphoribosyltransferase: LSS_04841.
L-Leucine <=> 4-Methyl-2-oxopentanoate. L-Leucine + 2-Oxoglutarate <=> 4-Methyl-2-oxopentanoate + L-Glutamate (R01090, EC 2.6.1.42). Catalysed by branched-chain amino acid aminotransferase: LSS_15386.
Butanoyl-CoA <=> Crotonoyl-CoA. Butanoyl-CoA + FAD <=> FADH2 + Crotonoyl-CoA (R01175, EC 1.3.8.7). Catalysed by acyl-CoA dehydrogenase: LSS_03664, LSS_05076, LSS_06624, LSS_12072.
beta-D-Glucose <=> beta-D-Glucose 6-phosphate. ATP + beta-D-Glucose <=> ADP + beta-D-Glucose 6-phosphate (R01600, EC 2.7.1.2). Catalysed by glucokinase: LSS_22370.
Apo-[acyl-carrier protein] <=> Acyl-carrier protein. CoA + Apo-[acyl-carrier protein] <=> Adenosine 3',5'-bisphosphate + Acyl-carrier protein (R01625, EC 2.7.8.7). Catalysed by holo-[acyl-carrier protein] synthase: acpS (LSS_14019).
alpha-D-Glucose <=> alpha-D-Glucose 6-phosphate. ATP + alpha-D-Glucose <=> ADP + alpha-D-Glucose 6-phosphate (R01786, EC 2.7.1.2). Catalysed by glucokinase: LSS_22370.
N-Acetylornithine <=> N-Acetyl-L-glutamate 5-semialdehyde. N-Acetylornithine + 2-Oxoglutarate <=> N-Acetyl-L-glutamate 5-semialdehyde + L-Glutamate (R02283, EC 2.6.1.11). Catalysed by acetylornithine/N-succinyldiaminopimelate aminotransferase: LSS_09544.
(S)-3-Hydroxybutanoyl-CoA <=> Crotonoyl-CoA. (S)-3-Hydroxybutanoyl-CoA <=> Crotonoyl-CoA + H2O (R03026, EC 4.2.1.150). Catalysed by short-chain-enoyl-CoA hydratase: LSS_02092, LSS_12809.
(S)-2-Methylbutanoyl-CoA <=> 2-Methylbut-2-enoyl-CoA. (S)-2-Methylbutanoyl-CoA + Acceptor <=> 2-Methylbut-2-enoyl-CoA + Reduced acceptor (R03172, EC 1.3.8.7). Catalysed by acyl-CoA dehydrogenase: LSS_03664, LSS_05076, LSS_06624, LSS_12072.
5-Phosphoribosylamine <=> 5'-Phosphoribosylglycinamide. ATP + 5-Phosphoribosylamine + Glycine <=> ADP + Orthophosphate + 5'-Phosphoribosylglycinamide (R04144, EC 6.3.4.13). Catalysed by phosphoribosylamine---glycine ligase: LSS_17550.
5'-Phosphoribosylglycinamide <=> 5'-Phosphoribosyl-N-formylglycinamide. 10-Formyltetrahydrofolate + 5'-Phosphoribosylglycinamide <=> Tetrahydrofolate + 5'-Phosphoribosyl-N-formylglycinamide (R04325, EC 2.1.2.2). Catalysed by phosphoribosylglycinamide formyltransferase 1: LSS_12679.
5'-Phosphoribosyl-N-formylglycinamide <=> 2-(Formamido)-N1-(5'-phosphoribosyl)acetamidine. ATP + 5'-Phosphoribosyl-N-formylglycinamide + L-Glutamine + H2O <=> ADP + Orthophosphate + 2-(Formamido)-N1-(5'-phosphoribosyl)acetamidine + L-Glutamate (R04463, EC 6.3.5.3). Catalysed by phosphoribosylformylglycinamidine synthase subunit PurS: LSS_18583; phosphoribosylformylglycinamidine synthase subunit PurQ / glutaminase: LSS_18588; phosphoribosylformylglycinamidine synthase subunit PurL: LSS_15746.
2-(Formamido)-N1-(5'-phosphoribosyl)acetamidine <=> Aminoimidazole ribotide. ATP + 2-(Formamido)-N1-(5'-phosphoribosyl)acetamidine <=> ADP + Orthophosphate + Aminoimidazole ribotide (R04208, EC 6.3.3.1). Catalysed by phosphoribosylformylglycinamidine cyclo-ligase: LSS_05673.
Aminoimidazole ribotide <=> 5-Carboxyamino-1-(5-phospho-D-ribosyl)imidazole. ATP + Aminoimidazole ribotide + HCO3- <=> ADP + Orthophosphate + 5-Carboxyamino-1-(5-phospho-D-ribosyl)imidazole (R07404, EC 6.3.4.18). Catalysed by 5-(carboxyamino)imidazole ribonucleotide synthase: LSS_02829.
5-Carboxyamino-1-(5-phospho-D-ribosyl)imidazole <=> 1-(5-Phospho-D-ribosyl)-5-amino-4-imidazolecarboxylate (R07405, EC 5.4.99.18). Catalysed by 5-(carboxyamino)imidazole ribonucleotide mutase: LSS_02824.
1-(5-Phospho-D-ribosyl)-5-amino-4-imidazolecarboxylate <=> 1-(5'-Phosphoribosyl)-5-amino-4-(N-succinocarboxamide)-imidazole. ATP + 1-(5-Phospho-D-ribosyl)-5-amino-4-imidazolecarboxylate + L-Aspartate <=> ADP + Orthophosphate + 1-(5'-Phosphoribosyl)-5-amino-4-(N-succinocarboxamide)-imidazole (R04591, EC 6.3.2.6). Catalysed by phosphoribosylaminoimidazole-succinocarboxamide synthase: LSS_18578.
1-(5'-Phosphoribosyl)-5-amino-4-(N-succinocarboxamide)-imidazole <=> 1-(5'-Phosphoribosyl)-5-amino-4-imidazolecarboxamide. 1-(5'-Phosphoribosyl)-5-amino-4-(N-succinocarboxamide)-imidazole <=> Fumarate + 1-(5'-Phosphoribosyl)-5-amino-4-imidazolecarboxamide (R04559, EC 4.3.2.2). Catalysed by adenylosuccinate lyase: LSS_17180.
1-(5'-Phosphoribosyl)-5-amino-4-imidazolecarboxamide <=> 1-(5'-Phosphoribosyl)-5-formamido-4-imidazolecarboxamide. 10-Formyltetrahydrofolate + 1-(5'-Phosphoribosyl)-5-amino-4-imidazolecarboxamide <=> Tetrahydrofolate + 1-(5'-Phosphoribosyl)-5-formamido-4-imidazolecarboxamide (R04560, EC 2.1.2.3). Catalysed by phosphoribosylaminoimidazolecarboxamide formyltransferase / IMP cyclohydrolase: purH.
5'-Phosphoribosylglycinamide <=> 5'-Phosphoribosyl-N-formylglycinamide. Formate + ATP + 5'-Phosphoribosylglycinamide <=> ADP + Orthophosphate + 5'-Phosphoribosyl-N-formylglycinamide (R06974, EC 6.3.1.21). Catalysed by phosphoribosylglycinamide formyltransferase 2: purT (LSS_05815).
2-Octaprenyl-6-methoxy-1,4-benzoquinone <=> 2-Octaprenyl-3-methyl-6-methoxy-1,4-benzoquinone. 2-Octaprenyl-6-methoxy-1,4-benzoquinone + S-Adenosyl-L-methionine <=> 2-Octaprenyl-3-methyl-6-methoxy-1,4-benzoquinone + S-Adenosyl-L-homocysteine (R04990). Catalysed by demethylmenaquinone methyltransferase / 2-methoxy-6-polyprenyl-1,4-benzoquinol methylase: LSS_07399.
Lathosterol <=> 7-Dehydrocholesterol. Lathosterol + 2 Ferrocytochrome b5 + Oxygen + 2 H+ <=> 7-Dehydrocholesterol + 2 Ferricytochrome b5 + 2 H2O (R07215, EC 1.14.19.20). Catalysed by Delta7-sterol 5-desaturase: LSS_15791.
UDP-glucose <=> D-Glucose 1-phosphate. UTP + D-Glucose 1-phosphate <=> Diphosphate + UDP-glucose (R00289, EC 2.7.7.9). Catalysed by UTP--glucose-1-phosphate uridylyltransferase: LSS_07534.
Sucrose <=> D-Fructose. Sucrose + H2O <=> D-Fructose + D-Glucose (R00801, EC 3.2.1.20). Catalysed by alpha-glucosidase: LSS_02809.
Episterol + 2 Ferrocytochrome b5 + Oxygen + 2 H+ <=> 5,7,24(28)-Ergostatrienol + 2 Ferricytochrome b5 + 2 H2O (R07505). Catalysed by Delta7-sterol 5-desaturase: LSS_15791.
Enzyme N6-(dihydrolipoyl)lysine + NAD+ <=> Enzyme N6-(lipoyl)lysine + NADH + H+ (R07618, EC 1.8.1.4). Catalysed by dihydrolipoyl dehydrogenase: LSS_01767, LSS_03369.

Other genes on the map
LSS_02954: phosphate acyltransferase [K03621; EC 2.3.1.274]

Modules complete in this genome
Lysine biosynthesis, DAP aminotransferase pathway, aspartate => lysine (M00527)
Valine/isoleucine biosynthesis, pyruvate => valine / 2-oxobutanoate => isoleucine (M00019)
Cysteine biosynthesis, serine => cysteine (M00021)
Tryptophan biosynthesis, chorismate => tryptophan (M00023)
Pantothenate biosynthesis, valine/L-aspartate => pantothenate (M00119)
Threonine biosynthesis, aspartate => homoserine => threonine (M00018)
Leucine biosynthesis, 2-oxoisovalerate => 2-oxoisocaproate (M00432)
dTDP-L-Rha biosynthesis, Glc-1P => dTDP-L-Rha (M00793)
